One subsystem of SRR9220342.asm1 (Gibbons-Lab/2021_microbiome_course_data), a genome-scale metabolic model of an organism or community that the file does not name: 60 reactions and 120 genes.
The model file names no subsystems; reactions are grouped by the subsystem or pathway that their identifiers have in BiGG, VMH, KEGG or MetaCyc, so a group may be only a fragment of its pathway.

1. ATP synthase (four protons for one ATP) (periplasm), EC 3.6.3.14
   ADP [cytosol] + 4 H+ [periplasm] + Phosphate [cytosol] <-> ATP [cytosol] + H2O [cytosol] + 3 H+ [cytosol]
   Genes: (k141_30_10 and k141_30_11 and k141_30_12 and k141_30_13 and k141_30_14 and k141_30_15 and k141_30_16 and k141_30_9) or (k141_30_10 and k141_30_11 and k141_30_12 and k141_30_13 and k141_30_14 and k141_30_15 and k141_30_16 and k141_30_8 and k141_30_9)

2. Calcium transport via ABC system, EC 3.6.3.8
   ATP [cytosol] + Calcium [extracellular space] + H2O [cytosol] -> ADP [cytosol] + Calcium [cytosol] + H+ [cytosol] + Phosphate [cytosol]
   Genes: k141_52_112

3. CYO1b
   2 Ferrocytochrome c C42H53FeN8O6S2 + 0.5 O2 -> 2 Ferricytochrome c C42H52FeN8O6S2 + H2O  (cytosol)
   Genes: k141_34_61 and k141_34_62

4. Cytochrome oxidase bd (ubiquinol-8: 2 protons)
   2 H+ [cytosol] + 0.5 O2 [cytosol] + Ubiquinol-8 [cytosol] -> H2O [cytosol] + 2 H+ [extracellular space] + Ubiquinone-8 [cytosol]
   Genes: k141_93_29 or (k141_126_4 and k141_93_29) or (k141_110_21 and k141_34_60 and k141_34_61 and k141_34_62 and k141_34_63 and k141_34_64 and k141_93_29) or (k141_34_60 and k141_34_61 and k141_34_62 and k141_34_63 and k141_34_64 and k141_93_29 and k141_93_30)

5. Cytochrome oxidase bd (ubiquinol-8: 2 protons) (periplasm)
   2 H+ [cytosol] + 0.5 O2 [cytosol] + Ubiquinol-8 [cytosol] -> H2O [cytosol] + 2 H+ [periplasm] + Ubiquinone-8 [cytosol]
   Genes: (k141_110_20 and k141_110_21) or (k141_110_21 and k141_93_29) or (k141_93_29 and k141_93_30) or (k141_93_28 and k141_93_29 and k141_93_30)

6. Cytochrome oxidase bo3 (ubiquinol-8: 4 protons) (periplasm)
   4 H+ [cytosol] + 0.5 O2 [cytosol] + Ubiquinol-8 [cytosol] -> H2O [cytosol] + 4 H+ [periplasm] + Ubiquinone-8 [cytosol]
   Genes: k141_34_60 and k141_34_61 and k141_34_62 and k141_34_63

7. Cytochrome c oxidase aa3  2 protons1 electron    periplasm
   2 Ferrocytochrome c C42H53FeN8O6S2 [cytosol] + 2 H+ [cytosol] + 0.5 O2 [cytosol] -> 2 Ferricytochrome c C42H52FeN8O6S2 [cytosol] + H2O [cytosol] + 2 H+ [periplasm]
   Genes: k141_34_61 and k141_34_62

8. Formate dehydrogenase (quinone-8) (periplasm)
   Formate [periplasm] + 2 H+ [cytosol] + Ubiquinone-8 [cytosol] -> CO2 [periplasm] + H+ [periplasm] + Ubiquinol-8 [cytosol]
   Genes: (k141_148_22 and k141_148_23) or (k141_148_22 and k141_148_23 and k141_148_24) or (k141_148_22 and k141_148_23 and k141_32_63) or (k141_32_63 and k141_32_64 and k141_32_65)

9. Formate dehydrogenase (quinone-8) (periplasm), EC 1.2.2.1
   Formate [periplasm] + 2 H+ [cytosol] + Ubiquinone-8 [cytosol] -> CO2 [cytosol] + H+ [periplasm] + Ubiquinol-8 [cytosol]
   Genes: (k141_148_22 and k141_148_23 and k141_148_24) or (k141_32_63 and k141_32_64 and k141_32_65)

10. Glycerol-3-phosphate dehydrogenase (ubiquinone-8)
   Glycerol 3-phosphate + Ubiquinone-8 -> Dihydroxyacetone phosphate + Ubiquinol-8  (cytosol)
   Genes: k141_124_85 or (k141_243_7 and k141_243_8) or (k141_243_7 and k141_243_8 and k141_243_9)

11. Glucose dehydrogenase (ubiquinone-8 as acceptor) (periplasm)
   D-Glucose [periplasm] + H2O [periplasm] + Ubiquinone-8 [cytosol] -> D-Gluconate [periplasm] + H+ [periplasm] + Ubiquinol-8 [cytosol]
   Genes: k141_236_68 or k141_77_239

12. Hydrogenase (ubiquinone-8: 2 protons) (periplasm)
   Hydrogen [cytosol] + 2 H+ [cytosol] + Ubiquinone-8 [cytosol] -> 2 H+ [periplasm] + Ubiquinol-8 [cytosol]
   Genes: (k141_110_26 and k141_110_27) or (k141_33_67 and k141_33_70) or (k141_110_25 and k141_110_26 and k141_110_27) or (k141_33_67 and k141_33_68 and k141_33_69 and k141_33_70) or (k141_233_4 and k141_233_5 and k141_233_6 and k141_233_7 and k141_233_8 and k141_233_9) or (k141_233_4 and k141_233_5 and k141_233_7 and k141_233_8 and k141_233_9 and k141_65_24)

13. D-lactate dehydrogenase
   D-Lactate + Ubiquinone-8 -> Pyruvate + Ubiquinol-8  (cytosol)
   Genes: k141_118_6 or (k141_53_34 and k141_53_35 and k141_53_36)

14. Pyruvate oxidase
   H2O + Pyruvate + Ubiquinone-8 -> Acetate + CO2 + Ubiquinol-8  (cytosol)
   Genes: k141_236_104

15. L-Lactate dehydrogenase (ubiquinone), EC 1.1.2.3
   L-Lactate + Ubiquinone-8 -> Pyruvate + Ubiquinol-8  (cytosol)
   Genes: k141_117_73 or (k141_103_2 and k141_103_3 and k141_103_4)

16. NADH dehydrogenase (ubiquinone-8 & 3 protons) (periplasm), EC 1.6.5.3
   4 H+ [cytosol] + NADH [cytosol] + Ubiquinone-8 [cytosol] -> 3 H+ [periplasm] + NAD+ [cytosol] + Ubiquinol-8 [cytosol]
   Genes: (k141_10_29 and k141_10_30 and k141_10_31 and k141_10_32 and k141_10_33 and k141_10_34 and k141_10_36 and k141_10_37 and k141_10_38 and k141_10_39 and k141_10_40) or (k141_10_28 and k141_10_29 and k141_10_30 and k141_10_31 and k141_10_32 and k141_10_33 and k141_10_34 and k141_10_35 and k141_10_36 and k141_10_37 and k141_10_38 and k141_10_39 and k141_10_40)

17. NADH dehydrogenase (ubiquinone-8 )
   H+ + NADH + Ubiquinone-8 -> NAD+ + Ubiquinol-8  (cytosol)
   Genes: k141_10_28 or k141_207_149 or k141_207_51 or k141_30_34 or k141_62_8 or k141_77_162 or (k141_10_28 and k141_10_29 and k141_10_30 and k141_10_31 and k141_10_32 and k141_10_33 and k141_10_34 and k141_10_35 and k141_10_36 and k141_10_37 and k141_10_38 and k141_10_39 and k141_10_40 and k141_148_100) or (k141_10_28 and k141_10_29 and k141_10_30 and k141_10_31 and k141_10_32 and k141_10_33 and k141_10_34 and k141_10_35 and k141_10_36 and k141_10_37 and k141_10_38 and k141_10_39 and k141_10_40 and k141_207_51)

18. NADPH Quinone Reductase (Ubiquinone-8)
   H+ + NADPH + Ubiquinone-8 -> NADP+ + Ubiquinol-8  (cytosol)
   Genes: k141_33_38 or k141_62_8 or k141_84_27

19. NAD transhydrogenase, EC 1.6.1.1, 1.6.1.2, 1.6.1.3
   NAD+ + NADPH -> NADH + NADP+  (cytosol)
   Genes: k141_148_100 or k141_151_17 or (k141_151_17 and k141_151_18)

20. Nitrate reductase (Ubiquinol-8)
   2 H+ [cytosol] + Nitrate [cytosol] + Ubiquinol-8 [cytosol] -> H2O [cytosol] + 2 H+ [extracellular space] + Nitrite [cytosol] + Ubiquinone-8 [cytosol]
   Genes: k141_136_43 or (k141_32_53 and k141_32_55 and k141_32_56)

21. Nitrite Reductase (NADH), EC 1.7.1.15, 1.7.1.4
   5 H+ + 3 NADH + Nitrite -> 2 H2O + 3 NAD+ + Ammonium  (cytosol)
   Genes: k141_124_29 or (k141_124_29 and k141_124_30)

22. Nitrate reductase (Ubiquinol-8) (periplasm)
   2 H+ [cytosol] + Nitrate [cytosol] + Ubiquinol-8 [cytosol] -> H2O [cytosol] + 2 H+ [periplasm] + Nitrite [cytosol] + Ubiquinone-8 [cytosol]
   Genes: (k141_136_43 and k141_136_44 and k141_136_45 and k141_136_46) or (k141_32_53 and k141_32_54 and k141_32_55 and k141_32_56)

23. Polyphosphate kinase
   ATP + Phosphate -> ADP + Diphosphate  (cytosol)
   Genes: k141_65_9

24. Polyphosphate kinase
   ATP + Diphosphate -> ADP + Inorganic triphosphate  (cytosol)
   Genes: k141_65_9

25. Quinol monooxygenase (Ubiquinol-8)
   2 O2 + Ubiquinol-8 -> 2 H+ + 2 Superoxide anion + Ubiquinone-8  (cytosol)
   Genes: k141_33_37

26. Succinate dehyrdogenase
   FADH2 + Ubiquinone-8 -> FAD + Ubiquinol-8  (cytosol)
   Genes: k141_77_158 or (k141_93_55 and k141_93_56 and k141_93_57 and k141_93_58)

27. Succinate dehydrogenase (irreversible)
   Ubiquinone-8 + Succinate -> Fumarate + Ubiquinol-8  (cytosol)
   Genes: (k141_93_55 and k141_93_56) or (k141_93_55 and k141_93_56 and k141_93_58) or (k141_93_55 and k141_93_56 and k141_93_57 and k141_93_58)

28. Tetrathionate Dehydrogenase ubiquinone 8  periplasm
   Ubiquinol-8 [cytosol] + Tetrathionate [periplasm] -> 2 H+ [periplasm] + Ubiquinone-8 [cytosol] + 2 Thiosulfate [periplasm]
   Genes: k141_151_34 and k141_196_52

29. Thiosulfate Dehydrogenase menaquinone 8  periplasm
   2 H+ [periplasm] + Menaquinol 8 [cytosol] + Thiosulfate [periplasm] -> Hydrogen sulfide [periplasm] + 2 H+ [cytosol] + Menaquinone 8 [cytosol] + Sulfite [periplasm]
   Genes: k141_187_294 and k141_187_295 and k141_62_15

30. Formate Dehydrogenase (menaquinone-8) (periplasm)
   Formate [periplasm] + 2 H+ [cytosol] + Menaquinone 8 [cytosol] -> CO2 [periplasm] + H+ [periplasm] + Menaquinol 8 [cytosol]
   Genes: (k141_148_22 and k141_148_23) or (k141_148_22 and k141_148_23 and k141_148_24) or (k141_148_22 and k141_148_23 and k141_32_63) or (k141_32_63 and k141_32_64 and k141_32_65)

31. Cytochrome oxidase bd (menaquinol-8: 2 protons) (periplasm)
   2 H+ [cytosol] + Menaquinol 8 [cytosol] + 0.5 O2 [cytosol] -> H2O [cytosol] + 2 H+ [periplasm] + Menaquinone 8 [cytosol]
   Genes: (k141_110_20 and k141_110_21) or (k141_93_29 and k141_93_30) or (k141_126_4 and k141_126_5 and k141_93_29 and k141_93_30)

32. Formate Dehydrogenase (menaquinone-8) (periplasm), EC 1.2.2.1
   Formate [periplasm] + 2 H+ [cytosol] + Menaquinone 8 [cytosol] -> CO2 [cytosol] + H+ [periplasm] + Menaquinol 8 [cytosol]
   Genes: (k141_148_22 and k141_148_23 and k141_148_24) or (k141_32_63 and k141_32_64 and k141_32_65)

33. Dimethyl sulfoxide reductase (Menaquinol 8) (periplasm)
   Dimethyl sulfoxide [periplasm] + Menaquinol 8 [cytosol] -> Dimethyl sulfide [periplasm] + H2O [periplasm] + Menaquinone 8 [cytosol]
   Genes: k141_151_31 or k141_187_90 or (k141_187_89 and k141_187_90) or (k141_62_14 and k141_62_15) or (k141_151_30 and k141_151_32 and k141_62_14) or (k141_62_13 and k141_62_14 and k141_62_15)

34. Glycerol-3-phosphate dehydrogenase (menaquinone-8)
   Glycerol 3-phosphate + Menaquinone 8 -> Dihydroxyacetone phosphate + Menaquinol 8  (cytosol)
   Genes: k141_124_85 or (k141_243_7 and k141_243_8) or (k141_243_7 and k141_243_8 and k141_243_9)

35. Nitrate reductase (Menaquinol-8)
   2 H+ [cytosol] + Menaquinol 8 [cytosol] + Nitrate [cytosol] -> H2O [cytosol] + 2 H+ [extracellular space] + Menaquinone 8 [cytosol] + Nitrite [cytosol]
   Genes: k141_136_43 and k141_32_53 and k141_32_55 and k141_32_56

36. Hydrogenase (menaquinone8: 2 protons) (periplasm)
   Hydrogen [cytosol] + 2 H+ [cytosol] + Menaquinone 8 [cytosol] -> 2 H+ [periplasm] + Menaquinol 8 [cytosol]
   Genes: (k141_110_26 and k141_110_27) or (k141_33_67 and k141_33_70) or (k141_110_25 and k141_110_26 and k141_110_27) or (k141_33_67 and k141_33_68 and k141_33_69 and k141_33_70)

37. Nitrate reductase (Menaquinol-8) (periplasm)
   2 H+ [cytosol] + Menaquinol 8 [cytosol] + Nitrate [cytosol] -> H2O [cytosol] + 2 H+ [periplasm] + Menaquinone 8 [cytosol] + Nitrite [cytosol]
   Genes: (k141_136_43 and k141_136_44) or (k141_136_43 and k141_136_44 and k141_136_46) or (k141_136_43 and k141_136_44 and k141_136_45 and k141_136_46) or (k141_32_53 and k141_32_54 and k141_32_55 and k141_32_56)

38. L-Lactate dehydrogenase (menaquinone), EC 1.1.2.3
   L-Lactate + Menaquinone 8 -> Menaquinol 8 + Pyruvate  (cytosol)
   Genes: k141_117_73 or (k141_103_2 and k141_103_3 and k141_103_4)

39. Quinol monooxygenase (menaquinol 8)
   Menaquinol 8 + 2 O2 -> 2 H+ + Menaquinone 8 + 2 Superoxide anion  (cytosol)
   Genes: k141_33_37

40. NADH dehydrogenase (menaquinone-8 & 0 protons)
   H+ + Menaquinone 8 + NADH -> Menaquinol 8 + NAD+  (cytosol)
   Genes: k141_207_149 or k141_207_51 or k141_30_34 or k141_77_162 or (k141_10_28 and k141_10_29 and k141_10_30 and k141_10_31 and k141_10_32 and k141_10_35 and k141_10_36 and k141_10_38 and k141_10_39 and k141_233_4) or (k141_10_28 and k141_10_29 and k141_10_30 and k141_10_31 and k141_10_32 and k141_10_33 and k141_10_34 and k141_10_35 and k141_10_36 and k141_10_37 and k141_10_38 and k141_10_39 and k141_10_40 and k141_148_100) or (k141_10_28 and k141_10_29 and k141_10_30 and k141_10_31 and k141_10_32 and k141_10_33 and k141_10_34 and k141_10_35 and k141_10_36 and k141_10_37 and k141_10_38 and k141_10_39 and k141_10_40 and k141_207_51)

41. Tetrathionate Dehydrogenase menaquinone 8  periplasm
   Menaquinol 8 [cytosol] + Tetrathionate [periplasm] -> 2 H+ [periplasm] + Menaquinone 8 [cytosol] + 2 Thiosulfate [periplasm]
   Genes: k141_151_34 and k141_196_52

42. NADH dehydrogenase (menaquinone-8 & 3 protons) (periplasm), EC 1.6.5.3
   4 H+ [cytosol] + Menaquinone 8 [cytosol] + NADH [cytosol] -> 3 H+ [periplasm] + Menaquinol 8 [cytosol] + NAD+ [cytosol]
   Genes: (k141_10_29 and k141_10_30 and k141_10_31 and k141_10_32 and k141_10_33 and k141_10_34 and k141_10_36 and k141_10_37 and k141_10_38 and k141_10_39 and k141_10_40) or (k141_10_28 and k141_10_29 and k141_10_30 and k141_10_31 and k141_10_32 and k141_10_33 and k141_10_34 and k141_10_35 and k141_10_36 and k141_10_37 and k141_10_38 and k141_10_39 and k141_10_40)

43. Trimethylamine N-oxide reductase (menaquinol 8) (periplasm)
   H+ [periplasm] + Menaquinol 8 [cytosol] + Trimethylamine N-oxide [periplasm] -> H2O [periplasm] + Menaquinone 8 [cytosol] + Trimethylamine [periplasm]
   Genes: k141_187_90 or (k141_187_89 and k141_187_90) or (k141_207_156 and k141_207_157)

44. NADPH Quinone Reductase (Menaquinone-8)
   H+ + Menaquinone 8 + NADPH -> Menaquinol 8 + NADP+  (cytosol)
   Genes: k141_207_149 or k141_33_38 or (k141_10_35 and k141_65_45)

45. Thiosulfate Dehydrogenase Demethylmenaquinol 8  periplasm
   2-Demethylmenaquinol 8 [cytosol] + 2 H+ [periplasm] + Thiosulfate [periplasm] -> 2-Demethylmenaquinone 8 [cytosol] + Hydrogen sulfide [periplasm] + 2 H+ [cytosol] + Sulfite [periplasm]
   Genes: k141_187_294 and k141_187_295 and k141_62_15

46. Glycerol-3-phosphate dehydrogenase (demethylmenaquinone-8), EC 1.1.99.5
   2-Demethylmenaquinone 8 + Glycerol 3-phosphate -> 2-Demethylmenaquinol 8 + Dihydroxyacetone phosphate  (cytosol)
   Genes: (k141_243_7 and k141_243_8) or (k141_243_7 and k141_243_8 and k141_243_9)

47. Dimethyl sulfoxide reductase (Demethylmenaquinol 8) (periplasm)
   2-Demethylmenaquinol 8 [cytosol] + Dimethyl sulfoxide [periplasm] -> 2-Demethylmenaquinone 8 [cytosol] + Dimethyl sulfide [periplasm] + H2O [periplasm]
   Genes: k141_151_31 or k141_187_90 or (k141_187_89 and k141_187_90) or (k141_62_14 and k141_62_15) or (k141_62_13 and k141_62_14 and k141_62_15)

48. Hydrogenase (Demethylmenaquinone-8: 2 protons) (periplasm), EC 1.18.99.1
   2-Demethylmenaquinone 8 [cytosol] + Hydrogen [cytosol] + 2 H+ [cytosol] -> 2-Demethylmenaquinol 8 [cytosol] + 2 H+ [periplasm]
   Genes: (k141_110_26 and k141_110_27) or (k141_33_67 and k141_33_70) or (k141_110_25 and k141_110_26 and k141_110_27) or (k141_33_67 and k141_33_68 and k141_33_69 and k141_33_70)

49. Tetrathionate Dehydrogenase Demethylmenaquinol 8 periplasm
   2-Demethylmenaquinol 8 [cytosol] + Tetrathionate [periplasm] -> 2-Demethylmenaquinone 8 [cytosol] + 2 H+ [periplasm] + 2 Thiosulfate [periplasm]
   Genes: k141_151_34 and k141_196_52

50. NADH dehydrogenase (demethylmenaquinone-8 & 3 protons) (periplasm), EC 1.6.5.3
   2-Demethylmenaquinone 8 [cytosol] + 4 H+ [cytosol] + NADH [cytosol] -> 2-Demethylmenaquinol 8 [cytosol] + 3 H+ [periplasm] + NAD+ [cytosol]
   Genes: (k141_10_29 and k141_10_30 and k141_10_31 and k141_10_32 and k141_10_33 and k141_10_34 and k141_10_36 and k141_10_37 and k141_10_38 and k141_10_39 and k141_10_40) or (k141_10_28 and k141_10_29 and k141_10_30 and k141_10_31 and k141_10_32 and k141_10_33 and k141_10_34 and k141_10_35 and k141_10_36 and k141_10_37 and k141_10_38 and k141_10_39 and k141_10_40)

51. Trimethylamine N-oxide reductase (demethylmenaquinol 8) (periplasm)
   2-Demethylmenaquinol 8 [cytosol] + H+ [periplasm] + Trimethylamine N-oxide [periplasm] -> 2-Demethylmenaquinone 8 [cytosol] + H2O [periplasm] + Trimethylamine [periplasm]
   Genes: k141_187_90 or (k141_187_89 and k141_187_90) or (k141_207_156 and k141_207_157)

52. NADH dehydrogenase (demethylmenaquinone-8 & 0 protons)
   2-Demethylmenaquinone 8 + H+ + NADH -> 2-Demethylmenaquinol 8 + NAD+  (cytosol)
   Genes: k141_207_149 or k141_207_51 or k141_30_34 or k141_77_162 or (k141_10_28 and k141_10_29 and k141_10_30 and k141_10_31 and k141_10_32 and k141_10_35 and k141_10_36 and k141_10_38 and k141_10_39 and k141_233_4) or (k141_10_28 and k141_10_29 and k141_10_30 and k141_10_31 and k141_10_32 and k141_10_33 and k141_10_34 and k141_10_35 and k141_10_36 and k141_10_37 and k141_10_38 and k141_10_39 and k141_10_40 and k141_148_100) or (k141_10_28 and k141_10_29 and k141_10_30 and k141_10_31 and k141_10_32 and k141_10_33 and k141_10_34 and k141_10_35 and k141_10_36 and k141_10_37 and k141_10_38 and k141_10_39 and k141_10_40 and k141_207_51)

53. NADPH Quinone Reductase (2-Demethylmenaquinone-8)
   2-Demethylmenaquinone 8 + H+ + NADPH -> 2-Demethylmenaquinol 8 + NADP+  (cytosol)
   Genes: k141_33_38

54. Thiosulfate Dehydrogenase ubiquinone 8  periplasm
   2 H+ [periplasm] + Ubiquinol-8 [cytosol] + Thiosulfate [periplasm] -> Hydrogen sulfide [periplasm] + 2 H+ [cytosol] + Ubiquinone-8 [cytosol] + Sulfite [periplasm]
   Genes: k141_187_294 and k141_187_295 and k141_62_15

55. NAD(P) transhydrogenase, EC 1.6.1.1
   2 H+ [extracellular space] + NADH [cytosol] + NADP+ [cytosol] -> 2 H+ [cytosol] + NAD+ [cytosol] + NADPH [cytosol]
   Genes: k141_148_100

56. NAD(P) transhydrogenase (periplasm), EC 1.6.1.1
   2 H+ [periplasm] + NADH [cytosol] + NADP+ [cytosol] -> 2 H+ [cytosol] + NAD+ [cytosol] + NADPH [cytosol]
   Genes: k141_148_100 or (k141_151_17 and k141_151_18)

57. Thioredoxin reductase (NADPH), EC 1.6.4.5, 1.8.1.9
   H+ + NADPH + Oxidized thioredoxin -> NADP+ + Reduced thioredoxin  (cytosol)
   Genes: k141_126_3 or k141_195_17 or k141_35_11 or k141_41_6 or k141_55_9 or k141_93_152 or (k141_126_3 and k141_195_17) or (k141_126_3 and k141_41_6) or (k141_195_17 and k141_35_11)

58. Trithionate Reductase
   Ubiquinol-8 [cytosol] + Trithionate [extracellular space] -> 4 H+ [cytosol] + Ubiquinone-8 [cytosol] + Sulfite [extracellular space] + Thiosulfate [extracellular space]
   Genes: k141_151_34 and k141_196_52

59. Crotonobetainyl-CoA: carnitine CoA transferase, EC 2.8.3.21
   L-Carnitine + Crotonobetainyl-CoA <-> L-Carnitinyl-CoA + Crotonobetaine  (cytosol)
   Genes: k141_77_154

60. Carnityl-CoA dehydratse, EC 4.2.1.149
   L-Carnitinyl-CoA <-> Crotonobetainyl-CoA + H2O  (cytosol)
   Genes: k141_77_152

Subsystem: Oxidative Phosphorylation